Exchange and demand reactions in Alistipes sp. CAG:435
Subsystem of 1262695.0 (lanl/friendlyNets), a genome-scale metabolic model of Alistipes sp. CAG:435. It holds 79 reactions.

Boundary reactions, extracellular space, both ways: H+; Adenosine; Fumarate; Succinate; Pb; Deoxyuridine; PPi; Cd2+; Cbl; Inosine; H2O; Cytidine; Ca2+; Cu2+; Glycerol-3-phosphate; Thymidine; chromate; Fe2+; K+; Glycerol; Deoxyadenosine; Uridine; Deoxycytidine; Xylose; L-Aspartate; Deoxyguanosine; Glucuronate; Deoxyinosine; D-Galacturonate; Phosphate; Na+; Co2+; Guanosine; Cl-; Hg2+; Mg; L-Fucose; Vitamin B12; Uracil; L-Malate; Adenine; Calomide; Oxalate; Formate; fe3; O2; CO2.
Boundary reactions, cytosol, leaves the system: Biomass; glycogen(n-1); S-Adenosyl-4-methylthio-2-oxobutanoate.
Boundary reactions, extracellular space, enters the system: L-Lysine; Thiamin; Mn2+; L-Methionine S-oxide; Spermidine; Folate; Myristic acid; L-Histidine; Riboflavin; Nicotinamide ribonucleotide; L-Tryptophan; Tetrathionate; Gly-Met; GSH; meso-2,6-Diaminopimelate; Zn2+; Putrescine; Ala-Leu; 8-Amino-7-oxononanoate; Heme; Dephospho-CoA; ddca; met-L-ala-L; L-Isoleucine; L-Valine; L-Arginine; S-Adenosyl-L-methionine; 1,2-Diacyl-sn-glycerol dioctadecanoyl.
Boundary reactions, extracellular space, leaves the system: 7-8-Diaminononanoate.